Generated by homology with MetaCyc database (JunGeng/Microbiota-D3): L-arginine degradation I (arginase pathway)
Organism: Parabacteroides merdae ATCC 43184
3 reactions and 3 genes.

- L-arginine + H2O <-> L-ornithine + urea in the system. arginase (EC 3.5.3.1), encoded by rocF [WP_005633117.1].
- 2-oxoglutarate + L-ornithine <-> L-glutamate + L-glutamate-5-semialdehyde in the system. ornithine aminotransferase;ornithine delta-transaminase;ornithine delta-aminotransferase;ornithine-delta-aminotransferase (EC 2.6.1.13), encoded by rocD [WP_005650729.1].
- L-glutamate-5-semialdehyde + NAD+ + H2O -> L-glutamate + NADH + 2 H+ in the system. 1-pyrroline-5-carboxylate dehydrogenase;Delta1-pyrroline-5-carboxylate dehydrogenase;L-glutamate gamma-semialdehyde dehydrogenase (EC 1.2.1.88), encoded by pruA [WP_005637034.1].

Genes: pruA, rocF, rocD